A KEGG organism pathway
Organism: Malurus melanocephalus (red-backed fairy wren) (Eukaryotes > Animals > Birds > Passeriformes) (part 1 of 13)
Derived from the reference map by orthology, which does not show that the pathway is active here.

[Reaction sequence 1]
1) Acetyl-[acyl-carrier protein] + Malonyl-[acyl-carrier protein] <=> Acetoacetyl-[acp]. Acetyl-[acyl-carrier protein] + Malonyl-[acyl-carrier protein] <=> Acetoacetyl-[acp] + CO2 + Acyl-carrier protein (R04355, EC 2.3.1.179, 2.3.1.85). Catalysed by fatty acid synthase, animal type: FASN (130581978); 3-oxoacyl-[acyl-carrier-protein] synthase II: OXSM (130579130).
2) Acetoacetyl-[acp] <=> (3R)-3-Hydroxybutanoyl-[acyl-carrier protein]. (3R)-3-Hydroxybutanoyl-[acyl-carrier protein] + NADP+ <=> Acetoacetyl-[acp] + NADPH + H+ (R04533, EC 2.3.1.85, 1.1.1.-). Catalysed by fatty acid synthase, animal type: FASN; carbonyl reductase 4 / 3-oxoacyl-[acyl-carrier protein] reductase beta subunit: CBR4 (130580655).
3) (3R)-3-Hydroxybutanoyl-[acyl-carrier protein] <=> But-2-enoyl-[acyl-carrier protein]. (3R)-3-Hydroxybutanoyl-[acyl-carrier protein] <=> But-2-enoyl-[acyl-carrier protein] + H2O (R04428, EC 2.3.1.85, 4.2.1.-). Catalysed by fatty acid synthase, animal type: FASN; 3-hydroxyacyl-thioester dehydratase, animal type: HTD2 (130589157).
4) But-2-enoyl-[acyl-carrier protein] <=> Butyryl-[acp]. Butyryl-[acp] + NADP+ <=> But-2-enoyl-[acyl-carrier protein] + NADPH + H+ (R04430, EC 2.3.1.85, 1.3.1.-). Catalysed by fatty acid synthase, animal type: FASN; mitochondrial enoyl-[acyl-carrier protein] reductase / trans-2-enoyl-CoA reductase: MECR (130581218).
5) Butyryl-[acp] + Malonyl-[acyl-carrier protein] <=> 3-Oxohexanoyl-[acp]. Butyryl-[acp] + Malonyl-[acyl-carrier protein] <=> 3-Oxohexanoyl-[acp] + CO2 + Acyl-carrier protein (R04952, EC 2.3.1.179, 2.3.1.85). Catalysed by fatty acid synthase, animal type: FASN; 3-oxoacyl-[acyl-carrier-protein] synthase II: OXSM.
6) 3-Oxohexanoyl-[acp] <=> (3R)-3-Hydroxyhexanoyl-[acyl-carrier protein]. (3R)-3-Hydroxyhexanoyl-[acyl-carrier protein] + NADP+ <=> 3-Oxohexanoyl-[acp] + NADPH + H+ (R04953, EC 2.3.1.85, 1.1.1.-). Catalysed by fatty acid synthase, animal type: FASN; carbonyl reductase 4 / 3-oxoacyl-[acyl-carrier protein] reductase beta subunit: CBR4.
7) (3R)-3-Hydroxyhexanoyl-[acyl-carrier protein] <=> trans-Hex-2-enoyl-[acp]. (3R)-3-Hydroxyhexanoyl-[acyl-carrier protein] <=> trans-Hex-2-enoyl-[acp] + H2O (R04954, EC 2.3.1.85, 4.2.1.-). Catalysed by fatty acid synthase, animal type: FASN; 3-hydroxyacyl-thioester dehydratase, animal type: HTD2.
8) trans-Hex-2-enoyl-[acp] <=> Hexanoyl-[acp]. Hexanoyl-[acp] + NADP+ <=> trans-Hex-2-enoyl-[acp] + NADPH + H+ (R04956, EC 2.3.1.85, 1.3.1.-). Catalysed by fatty acid synthase, animal type: FASN; mitochondrial enoyl-[acyl-carrier protein] reductase / trans-2-enoyl-CoA reductase: MECR.
9) Hexanoyl-[acp] + Malonyl-[acyl-carrier protein] <=> 3-Oxooctanoyl-[acp]. Hexanoyl-[acp] + Malonyl-[acyl-carrier protein] <=> 3-Oxooctanoyl-[acp] + CO2 + Acyl-carrier protein (R04957, EC 2.3.1.179, 2.3.1.85). Catalysed by fatty acid synthase, animal type: FASN; 3-oxoacyl-[acyl-carrier-protein] synthase II: OXSM.
10) 3-Oxooctanoyl-[acp] <=> (3R)-3-Hydroxyoctanoyl-[acyl-carrier protein]. (3R)-3-Hydroxyoctanoyl-[acyl-carrier protein] + NADP+ <=> 3-Oxooctanoyl-[acp] + NADPH + H+ (R04536, EC 2.3.1.85, 1.1.1.-). Catalysed by fatty acid synthase, animal type: FASN; carbonyl reductase 4 / 3-oxoacyl-[acyl-carrier protein] reductase beta subunit: CBR4.
11) (3R)-3-Hydroxyoctanoyl-[acyl-carrier protein] <=> trans-Oct-2-enoyl-[acp]. (3R)-3-Hydroxyoctanoyl-[acyl-carrier protein] <=> trans-Oct-2-enoyl-[acp] + H2O (R04537, EC 2.3.1.85, 4.2.1.-). Catalysed by fatty acid synthase, animal type: FASN; 3-hydroxyacyl-thioester dehydratase, animal type: HTD2.
12) trans-Oct-2-enoyl-[acp] <=> Octanoyl-[acp]. Octanoyl-[acp] + NADP+ <=> trans-Oct-2-enoyl-[acp] + NADPH + H+ (R04959, EC 2.3.1.85, 1.3.1.-). Catalysed by fatty acid synthase, animal type: FASN; mitochondrial enoyl-[acyl-carrier protein] reductase / trans-2-enoyl-CoA reductase: MECR.
13) Octanoyl-[acp] + Malonyl-[acyl-carrier protein] <=> 3-Oxodecanoyl-[acp]. Octanoyl-[acp] + Malonyl-[acyl-carrier protein] <=> 3-Oxodecanoyl-[acp] + CO2 + Acyl-carrier protein (R04960, EC 2.3.1.179, 2.3.1.85). Catalysed by fatty acid synthase, animal type: FASN; 3-oxoacyl-[acyl-carrier-protein] synthase II: OXSM.
14) 3-Oxodecanoyl-[acp] <=> (3R)-3-Hydroxydecanoyl-[acyl-carrier protein]. (3R)-3-Hydroxydecanoyl-[acyl-carrier protein] + NADP+ <=> 3-Oxodecanoyl-[acp] + NADPH (R04534, EC 2.3.1.85, 1.1.1.-). Catalysed by fatty acid synthase, animal type: FASN; carbonyl reductase 4 / 3-oxoacyl-[acyl-carrier protein] reductase beta subunit: CBR4.
15) (3R)-3-Hydroxydecanoyl-[acyl-carrier protein] <=> trans-Dec-2-enoyl-[acp]. (3R)-3-Hydroxydecanoyl-[acyl-carrier protein] <=> trans-Dec-2-enoyl-[acp] + H2O (R04535, EC 2.3.1.85, 4.2.1.-). Catalysed by fatty acid synthase, animal type: FASN; 3-hydroxyacyl-thioester dehydratase, animal type: HTD2.
16) trans-Dec-2-enoyl-[acp] <=> Decanoyl-[acp]. Decanoyl-[acp] + NADP+ <=> trans-Dec-2-enoyl-[acp] + NADPH + H+ (R04962, EC 2.3.1.85, 1.3.1.-). Catalysed by fatty acid synthase, animal type: FASN; mitochondrial enoyl-[acyl-carrier protein] reductase / trans-2-enoyl-CoA reductase: MECR.
17) Decanoyl-[acp] + Malonyl-[acyl-carrier protein] <=> 3-Oxododecanoyl-[acp]. Decanoyl-[acp] + Malonyl-[acyl-carrier protein] <=> 3-Oxododecanoyl-[acp] + CO2 + Acyl-carrier protein (R04963, EC 2.3.1.179, 2.3.1.85). Catalysed by fatty acid synthase, animal type: FASN; 3-oxoacyl-[acyl-carrier-protein] synthase II: OXSM.
18) 3-Oxododecanoyl-[acp] <=> (3R)-3-Hydroxydodecanoyl-[acyl-carrier protein]. (3R)-3-Hydroxydodecanoyl-[acyl-carrier protein] + NADP+ <=> 3-Oxododecanoyl-[acp] + NADPH + H+ (R04964, EC 2.3.1.85, 1.1.1.-). Catalysed by fatty acid synthase, animal type: FASN; carbonyl reductase 4 / 3-oxoacyl-[acyl-carrier protein] reductase beta subunit: CBR4.
19) (3R)-3-Hydroxydodecanoyl-[acyl-carrier protein] <=> trans-Dodec-2-enoyl-[acp]. (3R)-3-Hydroxydodecanoyl-[acyl-carrier protein] <=> trans-Dodec-2-enoyl-[acp] + H2O (R04965, EC 2.3.1.85, 4.2.1.-). Catalysed by fatty acid synthase, animal type: FASN; 3-hydroxyacyl-thioester dehydratase, animal type: HTD2.
20) trans-Dodec-2-enoyl-[acp] <=> Dodecanoyl-[acyl-carrier protein]. Dodecanoyl-[acyl-carrier protein] + NADP+ <=> trans-Dodec-2-enoyl-[acp] + NADPH + H+ (R04725, EC 2.3.1.85, 1.3.1.-). Catalysed by fatty acid synthase, animal type: FASN; mitochondrial enoyl-[acyl-carrier protein] reductase / trans-2-enoyl-CoA reductase: MECR.
21) Dodecanoyl-[acyl-carrier protein] + Malonyl-[acyl-carrier protein] <=> 3-Oxotetradecanoyl-[acp]. Dodecanoyl-[acyl-carrier protein] + Malonyl-[acyl-carrier protein] <=> 3-Oxotetradecanoyl-[acp] + CO2 + Acyl-carrier protein (R04726, EC 2.3.1.179, 2.3.1.85). Catalysed by fatty acid synthase, animal type: FASN; 3-oxoacyl-[acyl-carrier-protein] synthase II: OXSM.
22) 3-Oxotetradecanoyl-[acp] <=> (3R)-3-Hydroxytetradecanoyl-[acyl-carrier protein]. (3R)-3-Hydroxytetradecanoyl-[acyl-carrier protein] + NADP+ <=> 3-Oxotetradecanoyl-[acp] + NADPH + H+ (R04566, EC 2.3.1.85, 1.1.1.-). Catalysed by fatty acid synthase, animal type: FASN; carbonyl reductase 4 / 3-oxoacyl-[acyl-carrier protein] reductase beta subunit: CBR4.
23) (3R)-3-Hydroxytetradecanoyl-[acyl-carrier protein] <=> trans-Tetradec-2-enoyl-[acp]. (3R)-3-Hydroxytetradecanoyl-[acyl-carrier protein] <=> trans-Tetradec-2-enoyl-[acp] + H2O (R04568, EC 2.3.1.85, 4.2.1.-). Catalysed by fatty acid synthase, animal type: FASN; 3-hydroxyacyl-thioester dehydratase, animal type: HTD2.
24) trans-Tetradec-2-enoyl-[acp] <=> Tetradecanoyl-[acp]. Tetradecanoyl-[acp] + NADP+ <=> trans-Tetradec-2-enoyl-[acp] + NADPH + H+ (R04967, EC 2.3.1.85, 1.3.1.-). Catalysed by fatty acid synthase, animal type: FASN; mitochondrial enoyl-[acyl-carrier protein] reductase / trans-2-enoyl-CoA reductase: MECR.
25) Tetradecanoyl-[acp] + Malonyl-[acyl-carrier protein] <=> 3-Oxohexadecanoyl-[acp]. Tetradecanoyl-[acp] + Malonyl-[acyl-carrier protein] <=> 3-Oxohexadecanoyl-[acp] + CO2 + Acyl-carrier protein (R04968, EC 2.3.1.179, 2.3.1.85). Catalysed by fatty acid synthase, animal type: FASN; 3-oxoacyl-[acyl-carrier-protein] synthase II: OXSM.
26) 3-Oxohexadecanoyl-[acp] <=> (3R)-3-Hydroxypalmitoyl-[acyl-carrier protein]. (3R)-3-Hydroxypalmitoyl-[acyl-carrier protein] + NADP+ <=> 3-Oxohexadecanoyl-[acp] + NADPH + H+ (R04543, EC 2.3.1.85, 1.1.1.-). Catalysed by fatty acid synthase, animal type: FASN; carbonyl reductase 4 / 3-oxoacyl-[acyl-carrier protein] reductase beta subunit: CBR4.
27) (3R)-3-Hydroxypalmitoyl-[acyl-carrier protein] <=> trans-Hexadec-2-enoyl-[acp]. (3R)-3-Hydroxypalmitoyl-[acyl-carrier protein] <=> trans-Hexadec-2-enoyl-[acp] + H2O (R04544, EC 2.3.1.85, 4.2.1.-). Catalysed by fatty acid synthase, animal type: FASN; 3-hydroxyacyl-thioester dehydratase, animal type: HTD2.
28) trans-Hexadec-2-enoyl-[acp] <=> Hexadecanoyl-[acp]. Hexadecanoyl-[acp] + NADP+ <=> trans-Hexadec-2-enoyl-[acp] + NADPH + H+ (R04970, EC 2.3.1.85, 1.3.1.-). Catalysed by fatty acid synthase, animal type: FASN; mitochondrial enoyl-[acyl-carrier protein] reductase / trans-2-enoyl-CoA reductase: MECR.

[Reaction sequence 2]
1) Palmitoyl-CoA <=> trans-Hexadec-2-enoyl-CoA. Palmitoyl-CoA + FAD <=> trans-Hexadec-2-enoyl-CoA + FADH2 (R01279, EC 1.3.3.6, 1.3.8.7, 1.3.8.8). Catalysed by acyl-CoA oxidase: ACOX3 (130573090), ACOX1 (130581079); acyl-CoA dehydrogenase: ACADM (130585082); long-chain-acyl-CoA dehydrogenase: ACADL (130588879).
2) trans-Hexadec-2-enoyl-CoA <=> (S)-3-Hydroxyhexadecanoyl-CoA. (S)-3-Hydroxyhexadecanoyl-CoA <=> trans-Hexadec-2-enoyl-CoA + H2O (R04738, EC 4.2.1.17). Catalysed by enoyl-CoA hydratase: ECHS1 (130585745); enoyl-CoA hydratase / 3-hydroxyacyl-CoA dehydrogenase / 3,2-trans-enoyl-CoA isomerase: EHHADH (130581492); enoyl-CoA hydratase / long-chain 3-hydroxyacyl-CoA dehydrogenase: HADHA (130586203).
3) (S)-3-Hydroxyhexadecanoyl-CoA <=> 3-Oxopalmitoyl-CoA. (S)-3-Hydroxyhexadecanoyl-CoA + NAD+ <=> 3-Oxopalmitoyl-CoA + NADH + H+ (R04737, EC 1.1.1.211, 1.1.1.35). Catalysed by 3-hydroxyacyl-CoA dehydrogenase: HADH (130581144); enoyl-CoA hydratase / 3-hydroxyacyl-CoA dehydrogenase / 3,2-trans-enoyl-CoA isomerase: EHHADH; enoyl-CoA hydratase / long-chain 3-hydroxyacyl-CoA dehydrogenase: HADHA.
4) 3-Oxopalmitoyl-CoA <=> Tetradecanoyl-CoA + Acetyl-CoA. Tetradecanoyl-CoA + Acetyl-CoA <=> CoA + 3-Oxopalmitoyl-CoA (R03991, EC 2.3.1.16). Catalysed by acetyl-CoA acyltransferase 2: ACAA2 (130580744); acetyl-CoA acyltransferase: HADHB (130586204); acetyl-CoA acyltransferase 1: ACAA1 (130573172).
5) Tetradecanoyl-CoA <=> trans-Tetradec-2-enoyl-CoA. Tetradecanoyl-CoA + FAD <=> trans-Tetradec-2-enoyl-CoA + FADH2 (R03990, EC 1.3.3.6, 1.3.8.7, 1.3.8.8). Catalysed by acyl-CoA oxidase: ACOX3, ACOX1; acyl-CoA dehydrogenase: ACADM; long-chain-acyl-CoA dehydrogenase: ACADL.
6) trans-Tetradec-2-enoyl-CoA <=> (S)-3-Hydroxytetradecanoyl-CoA. (S)-3-Hydroxytetradecanoyl-CoA <=> trans-Tetradec-2-enoyl-CoA + H2O (R04740, EC 4.2.1.17). Catalysed by enoyl-CoA hydratase: ECHS1; enoyl-CoA hydratase / 3-hydroxyacyl-CoA dehydrogenase / 3,2-trans-enoyl-CoA isomerase: EHHADH; enoyl-CoA hydratase / long-chain 3-hydroxyacyl-CoA dehydrogenase: HADHA.
7) (S)-3-Hydroxytetradecanoyl-CoA <=> 3-Oxotetradecanoyl-CoA. (S)-3-Hydroxytetradecanoyl-CoA + NAD+ <=> 3-Oxotetradecanoyl-CoA + NADH (R04739, EC 1.1.1.211, 1.1.1.35). Catalysed by 3-hydroxyacyl-CoA dehydrogenase: HADH; enoyl-CoA hydratase / 3-hydroxyacyl-CoA dehydrogenase / 3,2-trans-enoyl-CoA isomerase: EHHADH; enoyl-CoA hydratase / long-chain 3-hydroxyacyl-CoA dehydrogenase: HADHA.
8) 3-Oxotetradecanoyl-CoA <=> Lauroyl-CoA + Acetyl-CoA. Lauroyl-CoA + Acetyl-CoA <=> CoA + 3-Oxotetradecanoyl-CoA (R03858, EC 2.3.1.16). Catalysed by acetyl-CoA acyltransferase 2: ACAA2; acetyl-CoA acyltransferase: HADHB; acetyl-CoA acyltransferase 1: ACAA1.
9) Lauroyl-CoA <=> 2-trans-Dodecenoyl-CoA. Lauroyl-CoA + FAD <=> 2-trans-Dodecenoyl-CoA + FADH2 (R03857, EC 1.3.3.6, 1.3.8.7, 1.3.8.8). Catalysed by acyl-CoA oxidase: ACOX3, ACOX1; acyl-CoA dehydrogenase: ACADM; long-chain-acyl-CoA dehydrogenase: ACADL.
10) 2-trans-Dodecenoyl-CoA <=> (S)-3-Hydroxydodecanoyl-CoA. (S)-3-Hydroxydodecanoyl-CoA <=> 2-trans-Dodecenoyl-CoA + H2O (R04170, EC 4.2.1.17). Catalysed by enoyl-CoA hydratase: ECHS1; enoyl-CoA hydratase / 3-hydroxyacyl-CoA dehydrogenase / 3,2-trans-enoyl-CoA isomerase: EHHADH; enoyl-CoA hydratase / long-chain 3-hydroxyacyl-CoA dehydrogenase: HADHA.
11) (S)-3-Hydroxydodecanoyl-CoA <=> 3-Oxododecanoyl-CoA. (S)-3-Hydroxydodecanoyl-CoA + NAD+ <=> 3-Oxododecanoyl-CoA + NADH + H+ (R04741, EC 1.1.1.211, 1.1.1.35). Catalysed by 3-hydroxyacyl-CoA dehydrogenase: HADH; enoyl-CoA hydratase / 3-hydroxyacyl-CoA dehydrogenase / 3,2-trans-enoyl-CoA isomerase: EHHADH; enoyl-CoA hydratase / long-chain 3-hydroxyacyl-CoA dehydrogenase: HADHA.
12) 3-Oxododecanoyl-CoA <=> Decanoyl-CoA + Acetyl-CoA. Decanoyl-CoA + Acetyl-CoA <=> CoA + 3-Oxododecanoyl-CoA (R04742, EC 2.3.1.16). Catalysed by acetyl-CoA acyltransferase 2: ACAA2; acetyl-CoA acyltransferase: HADHB; acetyl-CoA acyltransferase 1: ACAA1.
13) Decanoyl-CoA <=> trans-Dec-2-enoyl-CoA. Decanoyl-CoA + FAD <=> trans-Dec-2-enoyl-CoA + FADH2 (R04754, EC 1.3.3.6, 1.3.8.7, 1.3.8.8). Catalysed by acyl-CoA oxidase: ACOX3, ACOX1; acyl-CoA dehydrogenase: ACADM; long-chain-acyl-CoA dehydrogenase: ACADL.
14) trans-Dec-2-enoyl-CoA <=> (S)-Hydroxydecanoyl-CoA. (S)-Hydroxydecanoyl-CoA <=> trans-Dec-2-enoyl-CoA + H2O (R04744, EC 4.2.1.17). Catalysed by enoyl-CoA hydratase: ECHS1; enoyl-CoA hydratase / 3-hydroxyacyl-CoA dehydrogenase / 3,2-trans-enoyl-CoA isomerase: EHHADH; enoyl-CoA hydratase / long-chain 3-hydroxyacyl-CoA dehydrogenase: HADHA.
15) (S)-Hydroxydecanoyl-CoA <=> 3-Oxodecanoyl-CoA. (S)-Hydroxydecanoyl-CoA + NAD+ <=> 3-Oxodecanoyl-CoA + NADH + H+ (R04743, EC 1.1.1.211, 1.1.1.35). Catalysed by 3-hydroxyacyl-CoA dehydrogenase: HADH; enoyl-CoA hydratase / 3-hydroxyacyl-CoA dehydrogenase / 3,2-trans-enoyl-CoA isomerase: EHHADH; enoyl-CoA hydratase / long-chain 3-hydroxyacyl-CoA dehydrogenase: HADHA.
16) 3-Oxodecanoyl-CoA <=> Octanoyl-CoA + Acetyl-CoA. Octanoyl-CoA + Acetyl-CoA <=> CoA + 3-Oxodecanoyl-CoA (R03778, EC 2.3.1.16). Catalysed by acetyl-CoA acyltransferase 2: ACAA2; acetyl-CoA acyltransferase: HADHB; acetyl-CoA acyltransferase 1: ACAA1.
17) Octanoyl-CoA <=> trans-Oct-2-enoyl-CoA. Octanoyl-CoA + FAD <=> trans-Oct-2-enoyl-CoA + FADH2 (R03777, EC 1.3.3.6, 1.3.8.7, 1.3.8.8). Catalysed by acyl-CoA oxidase: ACOX3, ACOX1; acyl-CoA dehydrogenase: ACADM; long-chain-acyl-CoA dehydrogenase: ACADL.
18) trans-Oct-2-enoyl-CoA <=> (S)-3-Hydroxyoctanoyl-CoA. (S)-3-Hydroxyoctanoyl-CoA <=> trans-Oct-2-enoyl-CoA + H2O (R04746, EC 4.2.1.17). Catalysed by enoyl-CoA hydratase: ECHS1; enoyl-CoA hydratase / 3-hydroxyacyl-CoA dehydrogenase / 3,2-trans-enoyl-CoA isomerase: EHHADH; enoyl-CoA hydratase / long-chain 3-hydroxyacyl-CoA dehydrogenase: HADHA.
19) (S)-3-Hydroxyoctanoyl-CoA <=> 3-Oxooctanoyl-CoA. (S)-3-Hydroxyoctanoyl-CoA + NAD+ <=> 3-Oxooctanoyl-CoA + NADH + H+ (R04745, EC 1.1.1.211, 1.1.1.35). Catalysed by 3-hydroxyacyl-CoA dehydrogenase: HADH; enoyl-CoA hydratase / 3-hydroxyacyl-CoA dehydrogenase / 3,2-trans-enoyl-CoA isomerase: EHHADH; enoyl-CoA hydratase / long-chain 3-hydroxyacyl-CoA dehydrogenase: HADHA.
20) 3-Oxooctanoyl-CoA <=> Hexanoyl-CoA + Acetyl-CoA. Hexanoyl-CoA + Acetyl-CoA <=> CoA + 3-Oxooctanoyl-CoA (R04747, EC 2.3.1.16). Catalysed by acetyl-CoA acyltransferase 2: ACAA2; acetyl-CoA acyltransferase: HADHB; acetyl-CoA acyltransferase 1: ACAA1.
21) Hexanoyl-CoA <=> trans-Hex-2-enoyl-CoA. Hexanoyl-CoA + FAD <=> trans-Hex-2-enoyl-CoA + FADH2 (R04751, EC 1.3.3.6, 1.3.8.1, 1.3.8.5, 1.3.8.7, 1.3.8.8). Catalysed by acyl-CoA oxidase: ACOX3, ACOX1; butyryl-CoA dehydrogenase: ACADS (130578013); acyl-CoA dehydrogenase: ACADM; long-chain-acyl-CoA dehydrogenase: ACADL; short-chain 2-methylacyl-CoA dehydrogenase: ACADSB (130583495).
22) trans-Hex-2-enoyl-CoA <=> (S)-Hydroxyhexanoyl-CoA. (S)-Hydroxyhexanoyl-CoA <=> trans-Hex-2-enoyl-CoA + H2O (R04749, EC 4.2.1.17). Catalysed by enoyl-CoA hydratase: ECHS1; enoyl-CoA hydratase / 3-hydroxyacyl-CoA dehydrogenase / 3,2-trans-enoyl-CoA isomerase: EHHADH; enoyl-CoA hydratase / long-chain 3-hydroxyacyl-CoA dehydrogenase: HADHA.
23) (S)-Hydroxyhexanoyl-CoA <=> 3-Oxohexanoyl-CoA. (S)-Hydroxyhexanoyl-CoA + NAD+ <=> 3-Oxohexanoyl-CoA + NADH + H+ (R04748, EC 1.1.1.211, 1.1.1.35). Catalysed by 3-hydroxyacyl-CoA dehydrogenase: HADH; enoyl-CoA hydratase / 3-hydroxyacyl-CoA dehydrogenase / 3,2-trans-enoyl-CoA isomerase: EHHADH; enoyl-CoA hydratase / long-chain 3-hydroxyacyl-CoA dehydrogenase: HADHA.
24) 3-Oxohexanoyl-CoA <=> Butanoyl-CoA + Acetyl-CoA. Acetyl-CoA + Butanoyl-CoA <=> CoA + 3-Oxohexanoyl-CoA (R01177, EC 2.3.1.16, 2.3.1.9). Catalysed by acetyl-CoA C-acetyltransferase: ACAT2 (130572616), ACAT1 (130577266); acetyl-CoA acyltransferase 2: ACAA2; acetyl-CoA acyltransferase: HADHB; acetyl-CoA acyltransferase 1: ACAA1.
25) Butanoyl-CoA <=> Crotonoyl-CoA. Butanoyl-CoA + FAD <=> FADH2 + Crotonoyl-CoA (R01175, EC 1.3.3.6, 1.3.8.1, 1.3.8.7). Catalysed by acyl-CoA oxidase: ACOX3, ACOX1; butyryl-CoA dehydrogenase: ACADS; acyl-CoA dehydrogenase: ACADM; short-chain 2-methylacyl-CoA dehydrogenase: ACADSB.
26) Crotonoyl-CoA <=> (S)-3-Hydroxybutanoyl-CoA. (S)-3-Hydroxybutanoyl-CoA <=> Crotonoyl-CoA + H2O (R03026, EC 4.2.1.17). Catalysed by enoyl-CoA hydratase: ECHS1; enoyl-CoA hydratase / 3-hydroxyacyl-CoA dehydrogenase / 3,2-trans-enoyl-CoA isomerase: EHHADH; enoyl-CoA hydratase / long-chain 3-hydroxyacyl-CoA dehydrogenase: HADHA.
27) (S)-3-Hydroxybutanoyl-CoA <=> Acetoacetyl-CoA. (S)-3-Hydroxybutanoyl-CoA + NAD+ <=> Acetoacetyl-CoA + NADH + H+ (R01975, EC 1.1.1.35). Catalysed by 3-hydroxyacyl-CoA dehydrogenase: HADH; enoyl-CoA hydratase / 3-hydroxyacyl-CoA dehydrogenase / 3,2-trans-enoyl-CoA isomerase: EHHADH.
28) Acetoacetyl-CoA <=> Acetyl-CoA. 2 Acetyl-CoA <=> CoA + Acetoacetyl-CoA (R00238, EC 2.3.1.16, 2.3.1.9). Catalysed by acetyl-CoA C-acetyltransferase: ACAT2, ACAT1; acetyl-CoA acyltransferase 2: ACAA2; acetyl-CoA acyltransferase: HADHB; acetyl-CoA acyltransferase 1: ACAA1.

[Reaction sequence 3]
1) Acyl-CoA + Acetyl-CoA => 3-Oxoacyl-CoA. Acyl-CoA + Acetyl-CoA <=> CoA + 3-Oxoacyl-CoA (R00391, EC 2.3.1.16). Catalysed by acetyl-CoA acyltransferase 2: ACAA2; acetyl-CoA acyltransferase: HADHB.
2) 3-Oxoacyl-CoA => (3S)-3-Hydroxyacyl-CoA. (3S)-3-Hydroxyacyl-CoA + NAD+ <=> 3-Oxoacyl-CoA + NADH + H+ (R01778, EC 1.1.1.211, 1.1.1.35). Catalysed by 3-hydroxyacyl-CoA dehydrogenase: HADH; enoyl-CoA hydratase / long-chain 3-hydroxyacyl-CoA dehydrogenase: HADHA.
3) (3S)-3-Hydroxyacyl-CoA => trans-2,3-Dehydroacyl-CoA. (3S)-3-Hydroxyacyl-CoA <=> trans-2,3-Dehydroacyl-CoA + H2O (R02685, EC 4.2.1.17). Catalysed by enoyl-CoA hydratase: ECHS1; enoyl-CoA hydratase / long-chain 3-hydroxyacyl-CoA dehydrogenase: HADHA.
4) trans-2,3-Dehydroacyl-CoA => Acyl-CoA. Acyl-CoA + NADP+ <=> trans-2,3-Dehydroacyl-CoA + NADPH + H+ (R07162, EC 1.3.1.38). Catalysed by mitochondrial enoyl-[acyl-carrier protein] reductase / trans-2-enoyl-CoA reductase: MECR.
5) From the substrate of step 1: Butanoyl-CoA + Acetyl-CoA <=> 3-Oxohexanoyl-CoA. Reaction R01177 (ACAT2, ACAT1, ACAA2, HADHB, ACAA1), as in step 24 of reaction sequence 2.
6) 3-Oxohexanoyl-CoA <=> (S)-Hydroxyhexanoyl-CoA. Reaction R04748 (HADH, EHHADH, HADHA), as in step 23 of reaction sequence 2.
7) (S)-Hydroxyhexanoyl-CoA <=> trans-Hex-2-enoyl-CoA. Reaction R04749 (ECHS1, EHHADH, HADHA), as in step 22 of reaction sequence 2.
8) trans-Hex-2-enoyl-CoA <=> Hexanoyl-CoA. trans-Hex-2-enoyl-CoA + NADPH + H+ <=> Hexanoyl-CoA + NADP+ (R06985, EC 1.3.1.38). Catalysed by mitochondrial enoyl-[acyl-carrier protein] reductase / trans-2-enoyl-CoA reductase: MECR.
9) Hexanoyl-CoA + Acetyl-CoA <=> 3-Oxooctanoyl-CoA. Reaction R04747 (ACAA2, HADHB, ACAA1), as in step 20 of reaction sequence 2.
10) 3-Oxooctanoyl-CoA <=> (S)-3-Hydroxyoctanoyl-CoA. Reaction R04745 (HADH, EHHADH, HADHA), as in step 19 of reaction sequence 2.
11) (S)-3-Hydroxyoctanoyl-CoA <=> trans-Oct-2-enoyl-CoA. Reaction R04746 (ECHS1, EHHADH, HADHA), as in step 18 of reaction sequence 2.
12) trans-Oct-2-enoyl-CoA <=> Octanoyl-CoA. Octanoyl-CoA + NADP+ <=> trans-Oct-2-enoyl-CoA + NADPH + H+ (R03776, EC 1.3.1.38). Catalysed by mitochondrial enoyl-[acyl-carrier protein] reductase / trans-2-enoyl-CoA reductase: MECR.
13) Octanoyl-CoA + Acetyl-CoA <=> 3-Oxodecanoyl-CoA. Reaction R03778 (ACAA2, HADHB, ACAA1), as in step 16 of reaction sequence 2.
14) 3-Oxodecanoyl-CoA <=> (S)-Hydroxydecanoyl-CoA. Reaction R04743 (HADH, EHHADH, HADHA), as in step 15 of reaction sequence 2.
15) (S)-Hydroxydecanoyl-CoA <=> trans-Dec-2-enoyl-CoA. Reaction R04744 (ECHS1, EHHADH, HADHA), as in step 14 of reaction sequence 2.
16) trans-Dec-2-enoyl-CoA <=> Decanoyl-CoA. Decanoyl-CoA + NADP+ <=> trans-Dec-2-enoyl-CoA + NADPH + H+ (R04753, EC 1.3.1.38). Catalysed by mitochondrial enoyl-[acyl-carrier protein] reductase / trans-2-enoyl-CoA reductase: MECR.
17) Decanoyl-CoA + Acetyl-CoA <=> 3-Oxododecanoyl-CoA. Reaction R04742 (ACAA2, HADHB, ACAA1), as in step 12 of reaction sequence 2.
18) 3-Oxododecanoyl-CoA <=> (S)-3-Hydroxydodecanoyl-CoA. Reaction R04741 (HADH, EHHADH, HADHA), as in step 11 of reaction sequence 2.
19) (S)-3-Hydroxydodecanoyl-CoA <=> 2-trans-Dodecenoyl-CoA. Reaction R04170 (ECHS1, EHHADH, HADHA), as in step 10 of reaction sequence 2.
20) 2-trans-Dodecenoyl-CoA <=> Lauroyl-CoA. Lauroyl-CoA + NADP+ <=> 2-trans-Dodecenoyl-CoA + NADPH + H+ (R03856, EC 1.3.1.38). Catalysed by mitochondrial enoyl-[acyl-carrier protein] reductase / trans-2-enoyl-CoA reductase: MECR.
21) Lauroyl-CoA + Acetyl-CoA <=> 3-Oxotetradecanoyl-CoA. Reaction R03858 (ACAA2, HADHB, ACAA1), as in step 8 of reaction sequence 2.
22) 3-Oxotetradecanoyl-CoA <=> (S)-3-Hydroxytetradecanoyl-CoA. Reaction R04739 (HADH, EHHADH, HADHA), as in step 7 of reaction sequence 2.
23) (S)-3-Hydroxytetradecanoyl-CoA <=> trans-Tetradec-2-enoyl-CoA. Reaction R04740 (ECHS1, EHHADH, HADHA), as in step 6 of reaction sequence 2.
24) trans-Tetradec-2-enoyl-CoA <=> Tetradecanoyl-CoA. Tetradecanoyl-CoA + NADP+ <=> trans-Tetradec-2-enoyl-CoA + NADPH + H+ (R03989, EC 1.3.1.38). Catalysed by mitochondrial enoyl-[acyl-carrier protein] reductase / trans-2-enoyl-CoA reductase: MECR.
25) Tetradecanoyl-CoA + Acetyl-CoA <=> 3-Oxopalmitoyl-CoA. Reaction R03991 (ACAA2, HADHB, ACAA1), as in step 4 of reaction sequence 2.
26) 3-Oxopalmitoyl-CoA <=> (S)-3-Hydroxyhexadecanoyl-CoA. Reaction R04737 (HADH, EHHADH, HADHA), as in step 3 of reaction sequence 2.
27) (S)-3-Hydroxyhexadecanoyl-CoA <=> trans-Hexadec-2-enoyl-CoA. Reaction R04738 (ECHS1, EHHADH, HADHA), as in step 2 of reaction sequence 2.
28) trans-Hexadec-2-enoyl-CoA <=> Palmitoyl-CoA. Palmitoyl-CoA + NADP+ <=> trans-Hexadec-2-enoyl-CoA + NADPH + H+ (R01278, EC 1.3.1.38). Catalysed by mitochondrial enoyl-[acyl-carrier protein] reductase / trans-2-enoyl-CoA reductase: MECR.

[Reaction sequence 4]
1) Dolichyl phosphate <=> N-Acetyl-D-glucosaminyldiphosphodolichol. UDP-N-acetyl-alpha-D-glucosamine + Dolichyl phosphate <=> UMP + N-Acetyl-D-glucosaminyldiphosphodolichol (R05969, EC 2.7.8.15). Catalysed by UDP-N-acetylglucosamine--dolichyl-phosphate N-acetylglucosaminephosphotransferase: DPAGT1 (130581094).
2) N-Acetyl-D-glucosaminyldiphosphodolichol <=> N,N'-Chitobiosyldiphosphodolichol. UDP-N-acetyl-D-glucosamine + N-Acetyl-D-glucosaminyldiphosphodolichol <=> UDP + N,N'-Chitobiosyldiphosphodolichol (R05970, EC 2.4.1.141). Catalysed by beta-1,4-N-acetylglucosaminyltransferase: ALG13 (130575919); beta-1,4-N-acetylglucosaminyltransferase: ALG14 (130577868).
3) N,N'-Chitobiosyldiphosphodolichol <=> (GlcNAc)2 (Man)1 (PP-Dol)1. GDP-D-mannose + N,N'-Chitobiosyldiphosphodolichol <=> GDP + G00003 (R05972, EC 2.4.1.142). Catalysed by beta-1,4-mannosyltransferase: ALG1 (130582114).
4) (GlcNAc)2 (Man)1 (PP-Dol)1 <=> (GlcNAc)2 (Man)2 (PP-Dol)1. GDP-D-mannose + G00003 <=> GDP + G00004 (R05973, EC 2.4.1.132). Catalysed by alpha-1,3/alpha-1,6-mannosyltransferase: ALG2 (130574859).
5) (GlcNAc)2 (Man)2 (PP-Dol)1 <=> (GlcNAc)2 (Man)3 (PP-Dol)1. GDP-D-mannose + G00004 <=> GDP + G00005 (R06238, EC 2.4.1.257). Catalysed by alpha-1,3/alpha-1,6-mannosyltransferase: ALG2.
6) (GlcNAc)2 (Man)3 (PP-Dol)1 <=> (GlcNAc)2 (Man)4 (PP-Dol)1. G00005 + GDP-D-mannose <=> G10526 + GDP (R06127, EC 2.4.1.131). Catalysed by alpha-1,2-mannosyltransferase: ALG11 (130574282).
7) (GlcNAc)2 (Man)4 (PP-Dol)1 <=> (GlcNAc)2 (Man)5 (PP-Dol)1. G10526 + GDP-D-mannose <=> G00006 + GDP (R06128, EC 2.4.1.131). Catalysed by alpha-1,2-mannosyltransferase: ALG11.
8) (GlcNAc)2 (Man)5 (PP-Dol)1 <=> (GlcNAc)2 (Man)6 (PP-Dol)1. Dolichyl phosphate D-mannose + G00006 <=> Dolichyl phosphate + G10595 (R06258, EC 2.4.1.258). Catalysed by alpha-1,3-mannosyltransferase: ALG3 (130574120).
9) (GlcNAc)2 (Man)6 (PP-Dol)1 <=> (GlcNAc)2 (Man)7 (PP-Dol)1. Dolichyl phosphate D-mannose + G10595 <=> Dolichyl phosphate + G10596 (R06259, EC 2.4.1.259). Catalysed by alpha-1,2-mannosyltransferase: ALG9 (130586070).
10) (GlcNAc)2 (Man)7 (PP-Dol)1 <=> (GlcNAc)2 (Man)8 (PP-Dol)1. Dolichyl phosphate D-mannose + G10596 <=> Dolichyl phosphate + G10597 (R06260, EC 2.4.1.260). Catalysed by alpha-1,6-mannosyltransferase: ALG12 (130581085).
11) (GlcNAc)2 (Man)8 (PP-Dol)1 <=> (GlcNAc)2 (Man)9 (PP-Dol)1. Dolichyl phosphate D-mannose + G10597 <=> Dolichyl phosphate + G00007 (R06261, EC 2.4.1.261). Catalysed by alpha-1,2-mannosyltransferase: ALG9.
12) From the substrate of step 1: Dolichyl phosphate <=> Dolichyl beta-D-glucosyl phosphate. UDP-glucose + Dolichyl phosphate <=> UDP + Dolichyl beta-D-glucosyl phosphate (R01005, EC 2.4.1.117). Catalysed by dolichyl-phosphate beta-glucosyltransferase: ALG5 (130578538).
13) Dolichyl beta-D-glucosyl phosphate + (GlcNAc)2 (Man)9 (PP-Dol)1 <=> (Glc)1 (GlcNAc)2 (Man)9 (PP-Dol)1. Dolichyl D-glucosyl phosphate + G00007 <=> Dolichyl phosphate + G10598 (R06262, EC 2.4.1.267). Catalysed by alpha-1,3-glucosyltransferase: ALG6 (130576034).
14) (Glc)1 (GlcNAc)2 (Man)9 (PP-Dol)1 <=> (Glc)2 (GlcNAc)2 (Man)9 (PP-Dol)1. Dolichyl D-glucosyl phosphate + G10598 <=> Dolichyl phosphate + G10599 (R06263, EC 2.4.1.265). Catalysed by alpha-1,3-glucosyltransferase: ALG8 (130572394).
15) (Glc)2 (GlcNAc)2 (Man)9 (PP-Dol)1 <=> (Glc)3 (GlcNAc)2 (Man)9 (PP-Dol)1. Dolichyl D-glucosyl phosphate + G10599 <=> Dolichyl phosphate + G00008 (R06264, EC 2.4.1.256). Catalysed by alpha-1,2-glucosyltransferase: ALG10 (130575857).

[Reaction sequence 5]
1) beta-D-Glucose 6-phosphate <=> D-Glucono-1,5-lactone 6-phosphate. beta-D-Glucose 6-phosphate + NADP+ <=> D-Glucono-1,5-lactone 6-phosphate + NADPH + H+ (R02736, EC 1.1.1.363, 1.1.1.49). Catalysed by glucose-6-phosphate 1-dehydrogenase: G6PD (130587451); hexose-6-phosphate dehydrogenase: H6PD (130579302). Alternatively: beta-D-Glucose 6-phosphate + NAD+ <=> D-Glucono-1,5-lactone 6-phosphate + NADH + H+ (R10907, EC 1.1.1.363). Catalysed by glucose-6-phosphate 1-dehydrogenase: G6PD.
2) D-Glucono-1,5-lactone 6-phosphate <=> 6-Phospho-D-gluconate. D-Glucono-1,5-lactone 6-phosphate + H2O <=> 6-Phospho-D-gluconate (R02035, EC 3.1.1.31). Catalysed by 6-phosphogluconolactonase: PGLS (130587227); hexose-6-phosphate dehydrogenase: H6PD.
3) 6-Phospho-D-gluconate <=> D-Ribulose 5-phosphate. 6-Phospho-D-gluconate + NADP+ <=> D-Ribulose 5-phosphate + CO2 + NADPH + H+ (R01528, EC 1.1.1.44). Catalysed by 6-phosphogluconate dehydrogenase: PGD (130579287). Alternatively: 6-Phospho-D-gluconate + NAD+ <=> D-Ribulose 5-phosphate + CO2 + NADH + H+ (R10221, EC 1.1.1.343). Catalysed by 6-phosphogluconate dehydrogenase: PGD.
4) D-Ribulose 5-phosphate <=> D-Xylulose 5-phosphate (R01529, EC 5.1.3.1). Catalysed by ribulose-phosphate 3-epimerase: RPE (130588877).
5) From the product of step 3: D-Ribulose 5-phosphate <=> D-Ribose 5-phosphate. D-Ribose 5-phosphate <=> D-Ribulose 5-phosphate (R01056, EC 5.3.1.6). Catalysed by ribose 5-phosphate isomerase A: RPIA (130589244).
6) D-Ribose 5-phosphate + D-Xylulose 5-phosphate <=> Sedoheptulose 7-phosphate + D-Glyceraldehyde 3-phosphate. Sedoheptulose 7-phosphate + D-Glyceraldehyde 3-phosphate <=> D-Ribose 5-phosphate + D-Xylulose 5-phosphate (R01641, EC 2.2.1.1). Catalysed by transketolase: TKT (130581967).
7) Sedoheptulose 7-phosphate + D-Glyceraldehyde 3-phosphate <=> D-Erythrose 4-phosphate + D-Fructose 6-phosphate (R08575, EC 2.2.1.2). Catalysed by transaldolase: TALDO1 (130583392).

This pathway is Metabolic pathways - Malurus melanocephalus (red-backed fairy wren).
KEGG pathway mmea01100
Class: Pathway map
